One subsystem of ccme_p (ZOROLOLO/Chroococcidiopsis_GEM), a genome-scale metabolic model of an organism or community that the file does not name: 6 reactions and 3 genes.

1. diphosphate phosphohydrolase, EC 3.6.1.1
   H2O + PPi => 2 Phosphate + H+  (cytosol)
   Genes: NZ_CP083761_1_4707 or NZ_CP083761_1_5256
   KEGG R00004; MetaNetX MNXR100808

2. Triphosphate phosphohydrolase, EC 3.6.1.1
   H2O + Triphosphate => PPi + Phosphate + H+  (cytosol)
   Genes: NZ_CP083761_1_4707 or NZ_CP083761_1_5256
   KEGG R00138; MetaNetX MNXR103069

3. AMP:diphosphate phospho-D-ribosyltransferase, EC 2.4.2.7
   PRPP + Adenine => PPi + H+ + AMP  (cytosol)
   Genes: NZ_CP083761_1_4988
   KEGG R00190; MetaNetX MNXR95482

4. GMP:diphosphate 5-phospho-alpha-D-ribosyltransferase, EC 2.4.2.7
   PRPP + Guanine => PPi + H+ + GMP  (cytosol)
   Genes: NZ_CP083761_1_4988
   KEGG R01229; MetaNetX MNXR100409

5. 1-(5'-Phosphoribosyl)-5-amino-4-imidazolecarboxamide:pyrophosphate phosphoribosyltransferase, EC 2.4.2.7
   PRPP + 5-Amino-4-imidazolecarboxyamide => PPi + H+ + AICAR  (cytosol)
   Genes: NZ_CP083761_1_4988
   KEGG R04378; MetaNetX MNXR95483

6. adenine phosphoribosyltransferase, EC 2.4.2.7
   PPi + H+ + AICAR <=> PRPP + C04051  (cytosol)
   Genes: NZ_CP083761_1_4988
   KEGG R04378; MetaNetX MNXR95483

Subsystem: (aminomethyl)phosphonate degradation